One subsystem of EMBL GEMs Fulvimarina pelagi HTCC2506, a genome-scale metabolic model of Fulvimarina pelagi HTCC2506: 3 reactions and 3 genes.
The model file names no subsystems; reactions are grouped by the subsystem or pathway that their identifiers have in BiGG, VMH, KEGG or MetaCyc, so a group may be only a fragment of its pathway.

reaction | equation | compartment | EC | gene rule | PMID
HSDx | L-Homoserine + NAD+ <=> L-Aspartate 4-semialdehyde + H+ + NADH | cytosol | 1.1.1.3 | WP_007065821.1 | -
L-allo-Threonine Aldolase | L-Allo-threonine => Acetaldehyde + Glycine | cytosol | 4.1.2.5 | WP_007066713.1 or WP_007067325.1 | -
Threonine aldolase | L-Threonine => Acetaldehyde + Glycine | cytosol | 4.1.2.5 | WP_007066713.1 or WP_007067325.1 | -

Subsystem: Glycine, serine, alanine, and threonine metabolism